KBase model GCF_000961095.1: Fructose and mannose metabolism
Organism: Paenibacillus beijingensis
10 reactions and 14 genes.
The model file names no subsystems; reactions are grouped by the subsystem or pathway that their identifiers have in BiGG, VMH, KEGG or MetaCyc, so a group may be only a fragment of its pathway.

1. ATP:D-fructose-1-phosphate 6-phosphotransferase, EC 2.7.1.56
   ATP + D-fructose-1-phosphate ⇌ ADP + H+ + D-fructose-1,6-bisphosphate  (cytosol)
   Genes: VN24_RS05225 and VN24_RS15050

2. ATP:L-rhamnulose 1-phosphotransferase, EC 2.7.1.5
   ATP + L-Rhamnulose ⇌ ADP + H+ + L-Rhamnulose 1-phosphate  (cytosol)
   Genes: VN24_RS18750

3. L-Rhamnulose-1-phosphate lactaldehyde-lyase, EC 4.1.2.19
   L-Rhamnulose 1-phosphate ⇌ Glycerone-phosphate + L-Lactaldehyde  (cytosol)
   Genes: VN24_RS18740

4. D-Fructose 1-phosphate D-glyceraldehyde-3-phosphate-lyase, EC 4.1.2.13
   D-fructose-1-phosphate ⇌ Glycerone-phosphate + D-Glyceraldehyde  (cytosol)
   Genes: VN24_RS10920

5. D-sorbitol-6-phosphate:NAD 2-oxidoreductase, EC 1.1.1.140
   NAD + Sorbitol 6-phosphate ⇌ NADH + H+ + D-fructose-6-phosphate  (cytosol)
   Genes: VN24_RS11495

6. GDP-L-fucose:NADP+ 4-oxidoreductase (3,5-epimerizing), EC 1.1.1.271
   NADP + GDP-L-fucose ⇌ NADPH + H+ + GDP-4-dehydro-D-rhamnose  (cytosol)
   Genes: VN24_RS10065

7. D-Glucitol:NAD+ 2-oxidoreductase, EC 1.1.1.124, 1.1.1.138, 1.1.1.14
   NAD + Sorbitol ⇌ NADH + H+ + D-Fructose  (cytosol)
   Genes: VN24_RS08855

8. D-Mannose 6-phosphate 1,6-phosphomutase, EC 5.4.2.8
   D-mannose-6-phosphate ⇌ D-Mannose1-phosphate  (cytosol)
   Genes: VN24_RS08110

9. GDP:D-mannose-1-phosphate guanylyltransferase, EC 2.7.7.22
   GDP + D-Mannose1-phosphate ⇌ Phosphate + GDP-mannose  (cytosol)
   Genes: VN24_RS08450 and VN24_RS04260 and VN24_RS15605 and VN24_RS10060

10. GDP-mannose 4,6-hydro-lyase (GDP-4-dehydro-6-deoxy-D-mannose-forming), EC 4.2.1.47
   GDP-mannose → H2O + GDP-4-dehydro-D-rhamnose  (cytosol)
   Genes: VN24_RS10070

Genes: VN24_RS10070, VN24_RS05225, VN24_RS15050, VN24_RS18750, VN24_RS11495, VN24_RS10920, VN24_RS08450, VN24_RS04260, VN24_RS15605, VN24_RS10060, VN24_RS10065, VN24_RS08855, VN24_RS18740, VN24_RS08110